One subsystem of AGORA2 Salmonella enterica subsp enterica serovar Agona str 02 O 05, a genome-scale metabolic model of Salmonella enterica subsp enterica serovar Agona str 02 O 05, version 2.01: 5 reactions and 4 genes.

reaction | equation | compartment | EC | gene rule | PMID
GD1b synthase | CMP-N-acetyl-beta-neuraminate(2-) + ganglioside GM1 <=> CMP + GD1b + H+ | cytosol | - | WP_000348074.1 or SA02_RS16960 | -
GD2 synthase | N-Acetyl-D-galactosaminyl-1,4-beta-N-acetylneuraminyl-2,3-alpha-D- galactosyl-1,4-beta-D-glucosylceramide + CMP-N-acetyl-beta-neuraminate(2-) <=> CMP + GD2 + H+ | cytosol | - | WP_000348074.1 or SA02_RS16960 | -
GQ1 synthase | CMP-N-acetyl-beta-neuraminate(2-) + GT1a <=> CMP + GQ1 + H+ | cytosol | - | SA02_RS16960 or WP_000348074.1 | -
GT1b synthase | CMP-N-acetyl-beta-neuraminate(2-) + N-acetylneuraminosyl-D-galactosyl-N-acetyl-D-galactosaminyl-(N-acetylneuraminosyl)-D-galactosyl-D-glucosylceramide dianion <=> CMP + GT1b + H+ | cytosol | - | WP_000348074.1 or SA02_RS16960 | -
Sialidase, Cytosol (Neu2) | GT1b + H2O => N-acetylneuraminate + GD1b | cytosol | - | WP_000871527.1 or SA02_RS25270 | -

Genes: WP_000348074.1, SA02_RS16960, WP_000871527.1, SA02_RS25270

Subsystem: O-glycan degradation